Fluorobenzoate degradation in Paracoccus denitrificans
Subsystem of Paracoccus_denitrificans (SergioBordel/ModelParacoccus), a genome-scale metabolic model of Paracoccus denitrificans. It holds 3 reactions and 1 gene.
The model file names no subsystems; reactions are grouped by the subsystem or pathway that their identifiers have in BiGG, VMH, KEGG or MetaCyc, so a group may be only a fragment of its pathway.

1. 3 fluorocyclohexadiene cis cis 1 2 diol 1 carboxylate NAD plus oxidoreductase decarboxylating (rxn07899_c0), EC 1.3.1.25
   NAD + 3-Fluorocyclohexadiene-cis,cis-1,2-diol-1-carboxylate <-> NADH + CO2 + 3-Fluorocatechol  (cytosol_0)

2. 3-fluorocatechol:oxygen 1,2-oxidoreductase (rxn07902_c0), EC 1.13.11.1
   O2 + 3-Fluorocatechol <-> 2 H+ + 2-Fluoro-cis,cis-muconate  (cytosol_0)
   Genes: 6666666.653812.peg.1215

3. 4-fluorocatechol:oxygen 1,2-oxidoreductase (rxn07903_c0), EC 1.13.11.1
   O2 + 4-Fluorocatechol <-> 2 H+ + 3-Fluoro-cis,cis-muconate  (cytosol_0)
   Genes: 6666666.653812.peg.1215